A KEGG organism pathway
Organism: Streptococcus pneumoniae AP200 (serotype 11A) (Prokaryotes > Bacteria > Bacilli > Streptococcus)
Derived from the reference map by orthology, which does not show that the pathway is active here.

[Reaction sequence 1]
1) UDP => dUDP. dUDP + Thioredoxin disulfide + H2O <=> Thioredoxin + UDP (R02018, EC 1.17.4.1). Catalysed by ribonucleoside-diphosphate reductase alpha chain: SPAP_1209; ribonucleoside-diphosphate reductase beta chain: SPAP_1210.
2) dUDP <=> dUTP. ATP + dUDP <=> ADP + dUTP (R02331, EC 2.7.4.6). Catalysed by nucleoside-diphosphate kinase: SPAP_1969.
3) dUTP => dUMP. dUTP + H2O <=> dUMP + Diphosphate (R02100, EC 3.6.1.23). Catalysed by dUTP diphosphatase: SPAP_0073.
4) dUMP => dTMP. dUMP + 5,10-Methylenetetrahydrofolate <=> Dihydrofolate + dTMP (R02101, EC 2.1.1.45). Catalysed by thymidylate synthase: SPAP_0658.
5) dTMP => dTDP. ATP + dTMP <=> ADP + dTDP (R02094, EC 2.7.4.9). Catalysed by dTMP kinase: SPAP_0966.
6) dTDP <=> dTTP. ATP + dTDP <=> ADP + dTTP (R02093, EC 2.7.4.6). Catalysed by nucleoside-diphosphate kinase: SPAP_1969.

[Reaction sequence 2]
1) UMP <=> UDP. ATP + UMP <=> ADP + UDP (R00158, EC 2.7.4.22). Catalysed by uridylate kinase: SPAP_0976.
2) UDP <=> UTP. ATP + UDP <=> ADP + UTP (R00156, EC 2.7.4.6). Catalysed by nucleoside-diphosphate kinase: SPAP_1969.
3) UTP => CTP. ATP + UTP + Ammonia <=> ADP + Orthophosphate + CTP (R00571, EC 6.3.4.2). Catalysed by CTP synthase: SPAP_0497. Alternatively: ATP + UTP + L-Glutamine + H2O <=> ADP + Orthophosphate + CTP + L-Glutamate (R00573, EC 6.3.4.2). Catalysed by CTP synthase: SPAP_0497.
4) CTP <=> CDP. ATP + CDP <=> ADP + CTP (R00570, EC 2.7.4.6). Catalysed by nucleoside-diphosphate kinase: SPAP_1969.

[Reaction sequence 3]
1) ADP => dADP. dADP + Thioredoxin disulfide + H2O <=> Thioredoxin + ADP (R02017, EC 1.17.4.1). Catalysed by ribonucleoside-diphosphate reductase alpha chain: SPAP_1209; ribonucleoside-diphosphate reductase beta chain: SPAP_1210.
2) dADP => dATP. ATP + dADP <=> ADP + dATP (R01137, EC 2.7.4.6). Catalysed by nucleoside-diphosphate kinase: SPAP_1969.
3) New starting compound: GDP => dGDP. dGDP + Thioredoxin disulfide + H2O <=> GDP + Thioredoxin (R02019, EC 1.17.4.1). Catalysed by ribonucleoside-diphosphate reductase alpha chain: SPAP_1209; ribonucleoside-diphosphate reductase beta chain: SPAP_1210.
4) dGDP => dGTP. ATP + dGDP <=> ADP + dGTP (R01857, EC 2.7.4.6). Catalysed by nucleoside-diphosphate kinase: SPAP_1969.
5) New starting compound: CDP => dCDP. dCDP + Thioredoxin disulfide + H2O <=> Thioredoxin + CDP (R02024, EC 1.17.4.1). Catalysed by ribonucleoside-diphosphate reductase alpha chain: SPAP_1209; ribonucleoside-diphosphate reductase beta chain: SPAP_1210.
6) dCDP <=> dCTP. ATP + dCDP <=> ADP + dCTP (R02326, EC 2.7.4.6). Catalysed by nucleoside-diphosphate kinase: SPAP_1969.
7) New starting compound: UDP => dUDP. Reaction R02018 (SPAP_1209, SPAP_1210), as in step 1 of reaction sequence 1.
8) dUDP <=> dUTP. Reaction R02331 (SPAP_1969), as in step 2 of reaction sequence 1.

[Reaction sequence 4]
1) L-Glutamine => Carbamoyl phosphate. 2 ATP + L-Glutamine + HCO3- + H2O <=> 2 ADP + Orthophosphate + L-Glutamate + Carbamoyl phosphate (R00575, EC 6.3.5.5). Catalysed by carbamoyl-phosphate synthase large subunit: SPAP_1300; carbamoyl-phosphate synthase small subunit: SPAP_1301.
2) Carbamoyl phosphate => N-Carbamoyl-L-aspartate. Carbamoyl phosphate + L-Aspartate <=> Orthophosphate + N-Carbamoyl-L-aspartate (R01397, EC 2.1.3.2). Catalysed by aspartate carbamoyltransferase catalytic subunit: SPAP_1302.
3) N-Carbamoyl-L-aspartate <=> (S)-Dihydroorotate. (S)-Dihydroorotate + H2O <=> N-Carbamoyl-L-aspartate (R01993, EC 3.5.2.3). Catalysed by dihydroorotase: SPAP_1047.
4) (S)-Dihydroorotate <=> Orotate. (S)-Dihydroorotate + Fumarate <=> Orotate + Succinate (R01867, EC 1.3.98.1). Catalysed by dihydroorotate dehydrogenase (fumarate): SPAP_0737. Alternatively: (S)-Dihydroorotate + NAD+ <=> Orotate + H+ + NADH (R01869, EC 1.3.1.14). Catalysed by dihydroorotate dehydrogenase electron transfer subunit: SPAP_0995; dihydroorotate dehydrogenase (NAD+) catalytic subunit: SPAP_0996.
5) Orotate + 5-Phospho-alpha-D-ribose 1-diphosphate <=> Orotidine 5'-phosphate. Orotidine 5'-phosphate + Diphosphate <=> Orotate + 5-Phospho-alpha-D-ribose 1-diphosphate (R01870, EC 2.4.2.10). Catalysed by orotate phosphoribosyltransferase: SPAP_0679.
6) Orotidine 5'-phosphate => UMP. Orotidine 5'-phosphate <=> UMP + CO2 (R00965, EC 4.1.1.23). Catalysed by orotidine-5'-phosphate decarboxylase: SPAP_0678.

[Further reactions]
3-Oxopropanoate => 3-Hydroxypropanoate. 3-Hydroxypropanoate + NADP+ <=> 3-Oxopropanoate + NADPH + H+ (R09289, EC 1.1.1.-). Catalysed by 3-hydroxy acid dehydrogenase / malonic semialdehyde reductase: SPAP_1930.
Uracil => UMP. UMP + Diphosphate <=> Uracil + 5-Phospho-alpha-D-ribose 1-diphosphate (R00966, EC 2.4.2.9). Catalysed by uracil phosphoribosyltransferase: SPAP_0720; pyrimidine operon attenuation protein / uracil phosphoribosyltransferase: SPAP_1303.
UMP => Uridine. UMP + H2O <=> Uridine + Orthophosphate (R00963, EC 3.1.3.-). Catalysed by pyrimidine 5'-nucleotidase: SPAP_1043.
Uridine => UMP. ATP + Uridine <=> ADP + UMP (R00964, EC 2.7.1.48). Catalysed by uridine kinase: SPAP_0255, SPAP_1234.
Uridine => UMP. UTP + Uridine <=> UDP + UMP (R00967). Catalysed by uridine kinase: SPAP_0255, SPAP_1234.
Uridine => UMP. GTP + Uridine <=> GDP + UMP (R00968, EC 2.7.1.48). Catalysed by uridine kinase: SPAP_0255, SPAP_1234.
Uridine => UMP. ITP + Uridine <=> IDP + UMP (R00970). Catalysed by uridine kinase: SPAP_0255, SPAP_1234.
Uridine <=> Uracil. Uridine + Orthophosphate <=> Uracil + alpha-D-Ribose 1-phosphate (R01876, EC 2.4.2.2). Catalysed by pyrimidine-nucleoside phosphorylase: SPAP_0809.
Uridine => UMP. dGTP + Uridine <=> dGDP + UMP (R01880). Catalysed by uridine kinase: SPAP_0255, SPAP_1234.
Uridine => UMP. dTTP + Uridine <=> dTDP + UMP (R02097). Catalysed by uridine kinase: SPAP_0255, SPAP_1234.
Uridine => UMP. dCTP + Uridine <=> dCDP + UMP (R02327). Catalysed by uridine kinase: SPAP_0255, SPAP_1234.
Uridine => UMP. dUTP + Uridine <=> dUDP + UMP (R02332). Catalysed by uridine kinase: SPAP_0255, SPAP_1234.
dUMP => dUDP. ATP + dUMP <=> ADP + dUDP (R02098, EC 2.7.4.9). Catalysed by dTMP kinase: SPAP_0966.
dUMP => Deoxyuridine. dUMP + H2O <=> Deoxyuridine + Orthophosphate (R02102, EC 3.1.3.-). Catalysed by pyrimidine 5'-nucleotidase: SPAP_1043.
Deoxyuridine => dUMP. ATP + Deoxyuridine <=> ADP + dUMP (R02099, EC 2.7.1.21). Catalysed by thymidine kinase: SPAP_1180.
Deoxyuridine <=> Uracil. Deoxyuridine + Orthophosphate <=> Uracil + 2-Deoxy-D-ribose 1-phosphate (R02484, EC 2.4.2.2). Catalysed by pyrimidine-nucleoside phosphorylase: SPAP_0809.
dTMP => Thymidine. dTMP + H2O <=> Thymidine + Orthophosphate (R01569, EC 3.1.3.-). Catalysed by pyrimidine 5'-nucleotidase: SPAP_1043.
Thymidine => dTMP. ATP + Thymidine <=> ADP + dTMP (R01567, EC 2.7.1.21). Catalysed by thymidine kinase: SPAP_1180.
Thymidine <=> Thymine + 2-Deoxy-D-ribose 1-phosphate. Thymidine + Orthophosphate <=> Thymine + 2-Deoxy-D-ribose 1-phosphate (R01570, EC 2.4.2.2). Catalysed by pyrimidine-nucleoside phosphorylase: SPAP_0809.
UTP => dUTP. UTP + Formate <=> dUTP + CO2 + H2O (R11635, EC 1.1.98.6). Catalysed by ribonucleoside-triphosphate reductase (formate): SPAP_0251.
Cytosine <=> Cytidine. Cytidine + Orthophosphate <=> Cytosine + alpha-D-Ribose 1-phosphate (R02296, EC 2.4.2.2). Catalysed by pyrimidine-nucleoside phosphorylase: SPAP_0809.
Cytidine => CMP. ATP + Cytidine <=> ADP + CMP (R00513, EC 2.7.1.48). Catalysed by uridine kinase: SPAP_0255, SPAP_1234.
CMP => Cytidine. CMP + H2O <=> Cytidine + Orthophosphate (R00511, EC 3.1.3.-). Catalysed by pyrimidine 5'-nucleotidase: SPAP_1043.
Cytidine => CMP. UTP + Cytidine <=> UDP + CMP (R00516). Catalysed by uridine kinase: SPAP_0255, SPAP_1234.
CMP <=> CDP. ATP + CMP <=> ADP + CDP (R00512, EC 2.7.4.25). Catalysed by CMP/dCMP kinase: SPAP_1624.
dCMP => dUMP. dCMP + H2O <=> dUMP + Ammonia (R01663, EC 3.5.4.12). Catalysed by dCMP deaminase: SPAP_0719.
dCMP => Deoxycytidine. dCMP + H2O <=> Deoxycytidine + Orthophosphate (R01664, EC 3.1.3.-). Catalysed by pyrimidine 5'-nucleotidase: SPAP_1043.
dCMP <=> dCDP. ATP + dCMP <=> ADP + dCDP (R01665, EC 2.7.4.25). Catalysed by CMP/dCMP kinase: SPAP_1624.
2'-Deoxy-5-hydroxymethylcytidine-5'-diphosphate => 2'-Deoxy-5-hydroxymethylcytidine-5'-triphosphate. 2'-Deoxy-5-hydroxymethylcytidine-5'-diphosphate + ATP <=> 2'-Deoxy-5-hydroxymethylcytidine-5'-triphosphate + ADP (R00139, EC 2.7.4.6). Catalysed by nucleoside-diphosphate kinase: SPAP_1969.
Deoxycytidine => Deoxyuridine. Deoxycytidine + H2O <=> Deoxyuridine + Ammonia (R02485, EC 3.5.4.5). Catalysed by cytidine deaminase: SPAP_0811.
Cytidine => CMP. GTP + Cytidine <=> GDP + CMP (R00517, EC 2.7.1.48). Catalysed by uridine kinase: SPAP_0255, SPAP_1234.
Cytidine => CMP. dATP + Cytidine <=> dADP + CMP (R01548). Catalysed by uridine kinase: SPAP_0255, SPAP_1234.
Cytidine => Uridine. Cytidine + H2O <=> Uridine + Ammonia (R01878, EC 3.5.4.5). Catalysed by cytidine deaminase: SPAP_0811.
Cytidine => CMP. dGTP + Cytidine <=> dGDP + CMP (R02091). Catalysed by uridine kinase: SPAP_0255, SPAP_1234.
Cytidine => CMP. dCTP + Cytidine <=> dCDP + CMP (R02371). Catalysed by uridine kinase: SPAP_0255, SPAP_1234.
Cytidine => CMP. dUTP + Cytidine <=> dUDP + CMP (R02372). Catalysed by uridine kinase: SPAP_0255, SPAP_1234.
CTP => dCTP. CTP + Formate <=> dCTP + CO2 + H2O (R11636, EC 1.1.98.6). Catalysed by ribonucleoside-triphosphate reductase (formate): SPAP_0251.

The pathway described above: Pyrimidine metabolism - Streptococcus pneumoniae AP200 (serotype 11A)
KEGG pathway snp00240
Class: Metabolism > Nucleotide metabolism

[Modules complete in this genome]
Pyrimidine ribonucleotide biosynthesis, UMP => UDP/UTP,CDP/CTP (M00052)
Deoxyribonucleotide biosynthesis, ADP/GDP/CDP/UDP => dATP/dGTP/dCTP/dUTP (M00053)
Pyrimidine deoxyribonucleotide biosynthesis, UDP => dTTP (M00938)
